AGORA2 Streptococcus agalactiae GB00190: Fatty acid synthesis
Organism: Streptococcus agalactiae GB00190
120 reactions and 9 genes.

reaction | equation | compartment | EC | gene rule | PMID
3OAS10M11: 10-methyl-undecanoyl-ACPmalonyl-[acyl-carrier-protein] C-acyltransferase (decarboxylating) | 10-methyl-undecanoyl-ACP + H+ + Malonyl-[acyl-carrier protein] => 12-methyl-3-oxo-tridecanoyl-ACP + acyl carrier protein + CO2 | cytosol | 2.3.1.41 | SAG0314_RS119300 and (SAG0314_RS118815 or SAG0314_RS119325) | -
3OAR12M13: 12-methyl-3-oxo-tridecanoyl-ACPNADP+ oxidoreductase | 12-methyl-3-oxo-tridecanoyl-ACP + H+ + NADPH <=> 12-methyl-3-hydroxy-tridecanoyl-ACP + NADP+ | cytosol | 1.1.1.100 | SAG0314_RS118850 or SAG0314_RS119320 | -
3OAS12M13: 12-methyl-tridecanoyl-ACPmalonyl-[acyl-carrier-protein] C-acyltransferase (decarboxylating) | 12-methyl-tridecanoyl-ACP + H+ + Malonyl-[acyl-carrier protein] => 14-methyl-3-oxo-pentadecanoyl-ACP + acyl carrier protein + CO2 | cytosol | 2.3.1.41 | (SAG0314_RS119325 or SAG0314_RS118815) and SAG0314_RS119300 | -
3OAR14M15: 14-methyl-3-oxo-pentadecanoyl-ACPNADP+ oxidoreductase | 14-methyl-3-oxo-pentadecanoyl-ACP + H+ + NADPH <=> 14-methyl-3-hydroxy-pentadecanoyl-ACP + NADP+ | cytosol | 1.1.1.100 | SAG0314_RS119320 or SAG0314_RS118850 | -
3OAS2M3: 2-methylpropionyl-ACPmalonyl-[acyl-carrier-protein] C-acyltransferase (decarboxylating) | 2-methylpropionyl-ACP,isobutyryl-ACP + H+ + Malonyl-[acyl-carrier protein] => 4-methyl-3-oxo-pentanoyl-ACP + acyl carrier protein + CO2 | cytosol | 2.3.1.41 | (SAG0314_RS119325 or SAG0314_RS118815) and SAG0314_RS119300 | -
3OAR4M5: 4-methyl-3-oxo-pentanoyl-ACPNADP+ oxidoreductase | 4-methyl-3-oxo-pentanoyl-ACP + H+ + NADPH <=> 4-methyl-3-hydroxy-pentanoyl-ACP + NADP+ | cytosol | 1.1.1.100 | SAG0314_RS118850 or SAG0314_RS119320 | -
3OAS3M4: 3-methylbutanoyl-ACPmalonyl-[acyl-carrier-protein] C-acyltransferase (decarboxylating) | 3-methylbutanoyl-ACP,isovaleryl-ACP + H+ + Malonyl-[acyl-carrier protein] => 5-methyl-3-oxo-hexanoyl-ACP + acyl carrier protein + CO2 | cytosol | 2.3.1.41 | (SAG0314_RS119325 or SAG0314_RS118815) and SAG0314_RS119300 | -
3OAR5M6: 5-methyl-3-oxo-hexanoyl-ACPNADP+ oxidoreductase | 5-methyl-3-oxo-hexanoyl-ACP + H+ + NADPH <=> 5-methyl-3-hydroxy-hexanoyl-ACP + NADP+ | cytosol | 1.1.1.100 | SAG0314_RS118850 or SAG0314_RS119320 | -
3HAD5M6: 5-methyl-3-hydroxy-hexanoyl-ACP hydro-lyase | 5-methyl-3-hydroxy-hexanoyl-ACP => 5-methyl-trans-hex-2-enoyl-ACP + H2O | cytosol | 4.2.1.59 | - | -
EAR5M6: 5mthex2eACP[c][e]:nad[c]P+ oxidoreductase (A-specific) | 5-methyl-trans-hex-2-enoyl-ACP + H+ + NADPH => 5-methyl-hexanoyl-ACP + NADP+ | cytosol | 1.3.1.10 | - | -
3OAS5M6: 5-methyl-hexanoyl-ACPmalonyl-[acyl-carrier-protein] C-acyltransferase (decarboxylating) | 5-methyl-hexanoyl-ACP + H+ + Malonyl-[acyl-carrier protein] => 7-methyl-3-oxo-octanoyl-ACP + acyl carrier protein + CO2 | cytosol | 2.3.1.41 | (SAG0314_RS118815 or SAG0314_RS119325) and SAG0314_RS119300 | -
3OAR7M8: 7-methyl-3-oxo-octanoyl-ACPNADP+ oxidoreductase | 7-methyl-3-oxo-octanoyl-ACP + H+ + NADPH <=> 7-methyl-3-hydroxy-octanoyl-ACP + NADP+ | cytosol | 1.1.1.100 | SAG0314_RS118850 or SAG0314_RS119320 | -
3HAD7M8: 7-methyl-3-hydroxy-octanoyl-ACP hydro-lyase | 7-methyl-3-hydroxy-octanoyl-ACP => 7-methyl-trans-oct-2-enoyl-ACP + H2O | cytosol | 4.2.1.59 | - | -
EAR7M8: 7mtoct2eACP[c][e]:nad[c]P+ oxidoreductase (A-specific) | 7-methyl-trans-oct-2-enoyl-ACP + H+ + NADPH => 7-methyl-octanoyl-ACP + NADP+ | cytosol | 1.3.1.10 | - | -
3OAS7M8: 7-methyl-octanoyl-ACPmalonyl-[acyl-carrier-protein] C-acyltransferase (decarboxylating) | 7-methyl-octanoyl-ACP + H+ + Malonyl-[acyl-carrier protein] => 9-methyl-3-oxo-decanoyl-ACP + acyl carrier protein + CO2 | cytosol | 2.3.1.41 | SAG0314_RS119300 and (SAG0314_RS118815 or SAG0314_RS119325) | -
3OAR9M10: 9-methyl-3-oxo-decanoyl-ACPNADP+ oxidoreductase | 9-methyl-3-oxo-decanoyl-ACP + H+ + NADPH <=> 9-methyl-3-hydroxy-decanoyl-ACP + NADP+ | cytosol | 1.1.1.100 | SAG0314_RS119320 or SAG0314_RS118850 | -
3HAD9M10: 9-methyl-3-hydroxy-decanoyl-ACP hydro-lyase | 9-methyl-3-hydroxy-decanoyl-ACP => 9-methyl-trans-dec-2-enoyl-ACP + H2O | cytosol | 4.2.1.59 | - | -
EAR9M10: 9mtdec2eACP[c][e]:nad[c]P+ oxidoreductase (A-specific | 9-methyl-trans-dec-2-enoyl-ACP + H+ + NADPH => 9-methyl-decanoyl-ACP + NADP+ | cytosol | 1.3.1.10 | - | -
3OAS9M10: 9-methyl-decanoyl-ACPmalonyl-[acyl-carrier-protein] C-acyltransferase (decarboxylating) | 9-methyl-decanoyl-ACP + H+ + Malonyl-[acyl-carrier protein] => 11-methyl-3-oxo-dodecanoyl-ACP + acyl carrier protein + CO2 | cytosol | 2.3.1.41 | (SAG0314_RS119325 or SAG0314_RS118815) and SAG0314_RS119300 | -
3OAR11M12: 11-methyl-3-oxo-dodecanoyl-ACPNADP+ oxidoreductase | 11-methyl-3-oxo-dodecanoyl-ACP + H+ + NADPH <=> 11-methyl-3-hydroxy-dodecanoyl-ACP + NADP+ | cytosol | 1.1.1.100 | SAG0314_RS119320 or SAG0314_RS118850 | -
3HAD11M12: 11-methyl-3-hydroxy-dodecanoyl-ACP hydro-lyase | 11-methyl-3-hydroxy-dodecanoyl-ACP => 11-methyl-trans-dodec-2-enoyl-ACP + H2O | cytosol | 4.2.1.59 | - | -
EAR11M12x: 11-methyl-trans-dodec-2-enoyl-ACPNAD+ oxidoreductase (A-specific) | 11-methyl-trans-dodec-2-enoyl-ACP + H+ + NADH => 11-methyl-dodecanoyl-ACP + NAD+ | cytosol | 1.3.1.9 | - | -
3OAS11M12: 11-methyl-dodecanoyl-ACPmalonyl-[acyl-carrier-protein] C-acyltransferase (decarboxylating) | 11-methyl-dodecanoyl-ACP + H+ + Malonyl-[acyl-carrier protein] => 13-methyl-3-oxo-tetra-decanoyl-ACP + acyl carrier protein + CO2 | cytosol | 2.3.1.41 | SAG0314_RS119300 and (SAG0314_RS119325 or SAG0314_RS118815) | -
3OAR13M14: 13-methyl-3-oxo-tetra-decanoyl-ACPNADP+ oxidoreductase | 13-methyl-3-oxo-tetra-decanoyl-ACP + H+ + NADPH <=> 13-methyl-3-hydroxy-tetra-decanoyl-ACP + NADP+ | cytosol | 1.1.1.100 | SAG0314_RS119320 or SAG0314_RS118850 | -
3HAD13M14: 13-methyl-3-hydroxy-tetra-decanoyl-ACP hydro-lyase | 13-methyl-3-hydroxy-tetra-decanoyl-ACP => 13-methyl-trans-tetra-dec-2-enoyl-ACP + H2O | cytosol | 4.2.1.59 | - | -
EAR13M14x: 13-methyl-trans-tetra-dec-2-enoyl-ACPNAD+ oxidoreductase (A-specific) | 13-methyl-trans-tetra-dec-2-enoyl-ACP + H+ + NADH => 13-methyl-tetra-decanoyl-ACP + NAD+ | cytosol | 1.3.1.9 | - | -
3OAS13M14: 13-methyl-tetra-decanoyl-ACPmalonyl-[acyl-carrier-protein] C-acyltransferase (decarboxylating) | 13-methyl-tetra-decanoyl-ACP + H+ + Malonyl-[acyl-carrier protein] => 15-methyl-3-oxo-hexa-decanoyl-ACP + acyl carrier protein + CO2 | cytosol | 2.3.1.41 | SAG0314_RS119300 and (SAG0314_RS119325 or SAG0314_RS118815) | -
3OAR15M16: 15-methyl-3-oxo-hexa-decanoyl-ACPNADP+ oxidoreductase | 15-methyl-3-oxo-hexa-decanoyl-ACP + H+ + NADPH <=> 15-methyl-3-hydroxy-hexa-decanoyl-ACP + NADP+ | cytosol | 1.1.1.100 | SAG0314_RS118850 or SAG0314_RS119320 | -
3HAD15M16: 15-methyl-3-hydroxy-hexa-decanoyl-ACP hydro-lyase | 15-methyl-3-hydroxy-hexa-decanoyl-ACP => 15-methyl-trans-hexa-dec-2-enoyl-ACP + H2O | cytosol | 4.2.1.59 | - | -
EAR15M16: 15mtpalm2eACP[c][e]:nad[c]P+ oxidoreductase (A-specific) | 15-methyl-trans-hexa-dec-2-enoyl-ACP + H+ + NADPH => 15-methyl-hexa-decanoyl-ACP + NADP+ | cytosol | 1.3.1.10 | - | -
3OAS4M3O6: 4-methyl-3-oxo-hexanoyl-ACPmalonyl-[acyl-carrier-protein] C-acyltransferase (decarboxylating) | 2-methylbutanoyl-ACP,2-methylbutyryl-ACP + H+ + Malonyl-[acyl-carrier protein] => 4-methyl-3-oxo-hexanoyl-ACP + acyl carrier protein + CO2 | cytosol | 2.3.1.41 | (SAG0314_RS119325 or SAG0314_RS118815) and SAG0314_RS119300 | -
3OAR4M6: 4-methyl-3-oxo-hexanoyl-ACPNADP+ oxidoreductase | 4-methyl-3-oxo-hexanoyl-ACP + H+ + NADPH <=> 4-methyl-3-hydroxy-hexanoyl-ACP + NADP+ | cytosol | 1.1.1.100 | SAG0314_RS119320 or SAG0314_RS118850 | -
3HAD4M6: 4-methyl-3-hydroxy-hexanoyl-ACP hydro-lyase | 4-methyl-3-hydroxy-hexanoyl-ACP => 4-methyl-trans-hex-2-enoyl-ACP + H2O | cytosol | 4.2.1.59 | - | -
EAR4M6: 4mthex2eACP[c][e]:nad[c]P+ oxidoreductase (A-specific) | 4-methyl-trans-hex-2-enoyl-ACP + H+ + NADPH => 4-methyl-hexanoyl-ACP + NADP+ | cytosol | 1.3.1.10 | - | -
3OAS4M6: 4-methyl-hexanoyl-ACPmalonyl-[acyl-carrier-protein] C-acyltransferase (decarboxylating) | 4-methyl-hexanoyl-ACP + H+ + Malonyl-[acyl-carrier protein] => 6-methyl-3-oxo-octanoyl-ACP + acyl carrier protein + CO2 | cytosol | 2.3.1.41 | SAG0314_RS119300 and (SAG0314_RS119325 or SAG0314_RS118815) | -
3OAR6M8: 6-methyl-3-oxo-octanoyl-ACPNADP+ oxidoreductase | 6-methyl-3-oxo-octanoyl-ACP + H+ + NADPH <=> 6-methyl-3-hydroxy-octanoyl-ACP + NADP+ | cytosol | 1.1.1.100 | SAG0314_RS119320 or SAG0314_RS118850 | -
3HAD6M8: 6-methyl-3-hydroxy-octanoyl-ACP hydro-lyase | 6-methyl-3-hydroxy-octanoyl-ACP => 6-methyl-trans-oct-2-enoyl-ACP + H2O | cytosol | 4.2.1.59 | - | -
EAR6M8x: 6-methyl-trans-oct-2-enoyl-ACPNAD+ oxidoreductase (A-specific) | 6-methyl-trans-oct-2-enoyl-ACP + H+ + NADH => 6-methyl-octanoyl-ACP + NAD+ | cytosol | 1.3.1.9 | - | -
3OAS6M8: 6-methyl-octanoyl-ACPmalonyl-[acyl-carrier-protein] C-acyltransferase (decarboxylating) | 6-methyl-octanoyl-ACP + H+ + Malonyl-[acyl-carrier protein] => 8-methyl-3-oxo-decanoyl-ACP + acyl carrier protein + CO2 | cytosol | 2.3.1.41 | (SAG0314_RS118815 or SAG0314_RS119325) and SAG0314_RS119300 | -
3OAR8M10: 8-methyl-3-oxo-decanoyl-ACPNADP+ oxidoreductase | 8-methyl-3-oxo-decanoyl-ACP + H+ + NADPH <=> 8-methyl-3-hydroxy-decanoyl-ACP + NADP+ | cytosol | 1.1.1.100 | SAG0314_RS119320 or SAG0314_RS118850 | -
3HAD8M10: 8-methyl-3-hydroxy-decanoyl-ACP hydro-lyase | 8-methyl-3-hydroxy-decanoyl-ACP => 8-methyl-trans-dec-2-enoyl-ACP + H2O | cytosol | 4.2.1.59 | - | -
EAR8M10: 8mtdec2eACP[c][e]:nad[c]P+ oxidoreductase (A-specific) | 8-methyl-trans-dec-2-enoyl-ACP + H+ + NADPH => 8-methyl-decanoyl-ACP + NADP+ | cytosol | 1.3.1.10 | - | -
3OAS8M10: 8-methyl-decanoyl-ACPmalonyl-[acyl-carrier-protein] C-acyltransferase (decarboxylating) | 8-methyl-decanoyl-ACP + H+ + Malonyl-[acyl-carrier protein] => 10-methyl-3-oxo-dodecanoyl-ACP + acyl carrier protein + CO2 | cytosol | 2.3.1.41 | SAG0314_RS119300 and (SAG0314_RS119325 or SAG0314_RS118815) | -
3OAR10M12: 10-methyl-3-oxo-dodecanoyl-ACPNADP+ oxidoreductase | 10-methyl-3-oxo-dodecanoyl-ACP + H+ + NADPH <=> 10-methyl-3-hydroxy-dodecanoyl-ACP + NADP+ | cytosol | 1.1.1.100 | SAG0314_RS118850 or SAG0314_RS119320 | -
3HAD10M12: 10-methyl-3-hydroxy-dodecanoyl-ACP hydro-lyase | 10-methyl-3-hydroxy-dodecanoyl-ACP => 10-methyl-trans-dodec-2-enoyl-ACP + H2O | cytosol | 4.2.1.59 | - | -
EAR10M12: 10mtddec2eACP[c][e]:nad[c]P+ oxidoreductase (A-specific) | 10-methyl-trans-dodec-2-enoyl-ACP + H+ + NADPH => 10-methyl-dodecanoyl-ACP + NADP+ | cytosol | 1.3.1.10 | - | -
3OAS10M12: 10-methyl-dodecanoyl-ACPmalonyl-[acyl-carrier-protein] C-acyltransferase (decarboxylating) | 10-methyl-dodecanoyl-ACP + H+ + Malonyl-[acyl-carrier protein] => 12-methyl-3-oxo-tetra-decanoyl-ACP + acyl carrier protein + CO2 | cytosol | 2.3.1.41 | (SAG0314_RS119325 or SAG0314_RS118815) and SAG0314_RS119300 | -
3OAR12M14: 12-methyl-3-oxo-tetra-decanoyl-ACPNADP+ oxidoreductase | 12-methyl-3-oxo-tetra-decanoyl-ACP + H+ + NADPH <=> 12-methyl-3-hydroxy-tetra-decanoyl-ACP + NADP+ | cytosol | 1.1.1.100 | SAG0314_RS118850 or SAG0314_RS119320 | -
3HAD12M14: 12-methyl-3-hydroxy-tetra-decanoyl-ACP hydro-lyase | 12-methyl-3-hydroxy-tetra-decanoyl-ACP => 12-methyl-trans-tetra-dec-2-enoyl-ACP + H2O | cytosol | 4.2.1.59 | - | -
EAR12M14x: 12-methyl-trans-tetra-dec-2-enoyl-ACPNAD+ oxidoreductase (A-specific) | 12-methyl-trans-tetra-dec-2-enoyl-ACP + H+ + NADH => 12-methyl-tetra-decanoyl-ACP + NAD+ | cytosol | 1.3.1.9 | - | -
3OAS12M14: 12-methyl-tetra-decanoyl-ACPmalonyl-[acyl-carrier-protein] C-acyltransferase (decarboxylating) | 12-methyl-tetra-decanoyl-ACP + H+ + Malonyl-[acyl-carrier protein] => 14-methyl-3-oxo-hexa-decanoyl-ACP + acyl carrier protein + CO2 | cytosol | 2.3.1.41 | SAG0314_RS119300 and (SAG0314_RS118815 or SAG0314_RS119325) | -
3OAR14M16: 14-methyl-3-oxo-hexa-decanoyl-ACPNADP+ oxidoreductase | 14-methyl-3-oxo-hexa-decanoyl-ACP + H+ + NADPH <=> 14-methyl-3-hydroxy-hexa-decanoyl-ACP + NADP+ | cytosol | 1.1.1.100 | SAG0314_RS118850 or SAG0314_RS119320 | -
3HAD14M16: 14-methyl-3-hydroxy-hexa-decanoyl-ACP hydro-lyase | 14-methyl-3-hydroxy-hexa-decanoyl-ACP => 14-methyl-trans-hexa-dec-2-enoyl-ACP + H2O | cytosol | 4.2.1.59 | - | -
EAR14M16: 14mtpalm2eACP[c][e]:nad[c]P+ oxidoreductase (A-specific) | 14-methyl-trans-hexa-dec-2-enoyl-ACP + H+ + NADPH => 14-methyl-hexa-decanoyl-ACP + NADP+ | cytosol | 1.3.1.10 | - | -
3OAS4M5: 4-methyl-pentanoyl-ACPmalonyl-[acyl-carrier-protein] C-acyltransferase (decarboxylating) | 4-methyl-pentanoyl-ACP + H+ + Malonyl-[acyl-carrier protein] => 6-methyl-3-oxo-heptanoyl-ACP + acyl carrier protein + CO2 | cytosol | 2.3.1.41 | (SAG0314_RS118815 or SAG0314_RS119325) and SAG0314_RS119300 | -
3OAR6M7: 6-methyl-3-oxo-heptanoyl-ACPNADP+ oxidoreductase | 6-methyl-3-oxo-heptanoyl-ACP + H+ + NADPH <=> 6-methyl-3-hydroxy-heptanoyl-ACP + NADP+ | cytosol | 1.1.1.100 | SAG0314_RS118850 or SAG0314_RS119320 | -
3OAS6M7: 6-methyl-heptanoyl-ACPmalonyl-[acyl-carrier-protein] C-acyltransferase (decarboxylating) | 6-methyl-heptanoyl-ACP + H+ + Malonyl-[acyl-carrier protein] => 8-methyl-3-oxo-nonanoyl-ACP + acyl carrier protein + CO2 | cytosol | 2.3.1.41 | SAG0314_RS119300 and (SAG0314_RS119325 or SAG0314_RS118815) | -
3OAR8M9: 8-methyl-3-oxo-nonanoyl-ACPNADP+ oxidoreductase | 8-methyl-3-oxo-nonanoyl-ACP + H+ + NADPH <=> 8-methyl-3-hydroxy-nonanoyl-ACP + NADP+ | cytosol | 1.1.1.100 | SAG0314_RS119320 or SAG0314_RS118850 | -
3OAS8M9: 8-methyl-nonanoyl-ACPmalonyl-[acyl-carrier-protein] C-acyltransferase (decarboxylating) | 8-methyl-nonanoyl-ACP + H+ + Malonyl-[acyl-carrier protein] => 10-methyl-3-oxo-undecanoyl-ACP + acyl carrier protein + CO2 | cytosol | 2.3.1.41 | SAG0314_RS119300 and (SAG0314_RS118815 or SAG0314_RS119325) | -
3OAR10M11: 10-methyl-3-oxo-undecanoyl-ACPNADP+ oxidoreductase | 10-methyl-3-oxo-undecanoyl-ACP + H+ + NADPH <=> 10-methyl-3-hydroxy-undecanoyl-ACP + NADP+ | cytosol | 1.1.1.100 | SAG0314_RS119320 or SAG0314_RS118850 | -
ECOAH12: 3-hydroxyacyl-CoA dehydratase (3-hydroxyisobutyryl-CoA) | 2-Methylprop-2-enoyl-CoA + H2O => (S)-3-Hydroxyisobutyryl-CoA | cytosol | 4.2.1.17 | WP_000667365.1 | -
ECOAH9: 2-Methylprop-2-enoyl-CoA (2-Methylbut-2-enoyl-CoA) | 2-methylcrotonoyl-CoA(4-) + H2O <=> (2S,3S)-3-hydroxy-2-methylbutanoyl-CoA(4-) | cytosol | 4.2.1.17 | WP_000667365.1 | -
HACD9: 3-hydroxyacyl-CoA dehydrogenase (2-Methylacetoacetyl-CoA) | (2S,3S)-3-hydroxy-2-methylbutanoyl-CoA(4-) + NAD+ <=> 2-methylacetoacetyl-CoA(4-) + H+ + NADH | cytosol | 1.1.1.35 | (SAG0314_RS112105 and unknown gene) or SAG0314_RS112105 | -
FACOAL140i: Fatty-Acid- Coenzyme A Ligase (Tetradecanoate) | ATP + CoA + tetradecanoate (n-C14:0) => AMP + Diphosphate + Tetradecanoyl-CoA (n-C14:0CoA) | cytosol | 6.2.1.3 | SAG0314_RS115290 or WP_000894041.1 | -
FACOAL160i: C160 Fatty Acid Activation | ATP + CoA + Hexadecanoate (n-C16:0) => AMP + Palmitoyl-CoA (n-C16:0CoA) + Diphosphate | cytosol | 6.2.1.3 | SAG0314_RS115290 or WP_000894041.1 | -
FACOAL161: Fatty-Acid- Coenzyme A Ligase (Hexadecenoate) | ATP + CoA + Hexadecenoate (n-C16:1) <=> AMP + Hexadecenoyl-CoA (n-C16:1CoA) + Diphosphate | cytosol | - | WP_000894041.1 or SAG0314_RS115290 | -
FACOAL180i: C180 Fatty Acid Activation | ATP + CoA + octadecanoate (n-C18:0) => AMP + Diphosphate + Stearoyl-CoA (n-C18:0CoA) | cytosol | 6.2.1.3 | WP_000894041.1 or SAG0314_RS115290 | -
FACOAL181i: C181 Fatty Acid Activation | ATP + CoA + octadecenoate (n-C18:1) => AMP + Octadecenoyl-CoA (n-C18:1CoA) + Diphosphate | cytosol | 6.2.1.3 | WP_000894041.1 or SAG0314_RS115290 | -
FACOALAI15: fatty-acid--CoA ligase (ANTEISO15) | ATP + CoA + Fatty acid (Anteiso-C15:0) <=> fa4coa,Anteiso-C15:0 CoA Anteisopentadecanoyl-CoA + AMP + Diphosphate | cytosol | 6.2.1.3 | WP_000894041.1 or SAG0314_RS115290 | -
FACOALAI17: fatty-acid--CoA ligase (ANTEISO17) | ATP + CoA + Fatty acid (Anteiso-C17:0) <=> fa12coa,Anteiso-C17:0 CoA Anteisoheptadecanoyl-CoA + AMP + Diphosphate | cytosol | 6.2.1.3 | SAG0314_RS115290 or WP_000894041.1 | -
FACOALI14: fatty-acid--CoA ligase (ISO14) | ATP + CoA + Fatty acid (Iso-C14:0) <=> AMP + fa1coa,Iso-C14:0 CoA Isotetradecanoyl-CoA + Diphosphate | cytosol | 6.2.1.3 | SAG0314_RS115290 or WP_000894041.1 | -
FACOALI15: fatty-acid--CoA ligase (ISO15) | ATP + CoA + Fatty acid (Iso-C15:0) <=> AMP + fa3coa,Iso-C15:0 CoA Isopentadecanoyl-CoA + Diphosphate | cytosol | 6.2.1.3 | SAG0314_RS115290 or WP_000894041.1 | -
FACOALI16: fatty-acid--CoA ligase (ISO16) | ATP + CoA + Fatty acid (iso-C16:0) <=> AMP + fa6coa,Iso-C16:0 CoA Isohexadecanoyl-CoA + Diphosphate | cytosol | 6.2.1.3 | SAG0314_RS115290 or WP_000894041.1 | -
FACOALI17: fatty-acid--CoA ligase (ISO17) | ATP + CoA + Fatty acid (Iso-C17:0) <=> AMP + fa11coa, Iso-C17:0 CoA Isoheptadecanoyl-CoA + Diphosphate | cytosol | 6.2.1.3 | WP_000894041.1 or SAG0314_RS115290 | -
HACD1: 3-hydroxyacyl-CoA dehydrogenase (acetoacetyl-CoA) | Acetoacetyl-CoA + H+ + NADH <=> (S)-3-hydroxybutanoyl-CoA(4-) + NAD+ | cytosol | 1.1.1.35 | (SAG0314_RS112105 and unknown gene) or SAG0314_RS112105 | -
ECOAH1: 3-hydroxyacyl-CoA dehydratase (3-hydroxybutanoyl-CoA) | (S)-3-hydroxybutanoyl-CoA(4-) <=> crotonoyl-CoA(4-) + H2O | cytosol | 4.2.1.17 | WP_000667365.1 | -
HACD2: 3-hydroxyacyl-CoA dehydrogenase (3-oxohexanoyl-CoA) | 3-Oxohexanoyl-CoA + H+ + NADH <=> (S)-3-Hydroxyhexanoyl-CoA + NAD+ | cytosol | 1.1.1.35 | (unknown gene and SAG0314_RS112105) or SAG0314_RS112105 | -
HACD3: 3-hydroxyacyl-CoA dehydrogenase (3-oxooctanoyl-CoA) | 3-Oxooctanoyl-CoA + H+ + NADH <=> (S)-3-Hydroxyoctanoyl-CoA + NAD+ | cytosol | 1.1.1.35 | (unknown gene and SAG0314_RS112105) or SAG0314_RS112105 | -
ECOAH3: 3-hydroxyacyl-CoA dehydratase (3-hydroxyoctanoyl-CoA) | (S)-3-Hydroxyoctanoyl-CoA <=> H2O + trans-Oct-2-enoyl-CoA | cytosol | 4.2.1.17 | WP_000667365.1 | -
HACD4: 3-hydroxyacyl-CoA dehydrogenase (3-oxodecanoyl-CoA) | 3-Oxodecanoyl-CoA + H+ + NADH <=> (S)-3-Hydroxydecanoyl-CoA + NAD+ | cytosol | 1.1.1.35 | (unknown gene and SAG0314_RS112105) or SAG0314_RS112105 | -
ECOAH4: 3-hydroxyacyl-CoA dehydratase (3-hydroxydecanoyl-CoA) | (S)-3-Hydroxydecanoyl-CoA <=> trans-Dec-2-enoyl-CoA + H2O | cytosol | 4.2.1.17 | WP_000667365.1 | -
HACD5: 3-hydroxyacyl-CoA dehydrogenase (3-oxododecanoyl-CoA) | 3-Oxododecanoyl-CoA + H+ + NADH <=> (S)-3-Hydroxydodecanoyl-CoA + NAD+ | cytosol | 1.1.1.35 | (SAG0314_RS112105 and unknown gene) or SAG0314_RS112105 | -
ECOAH5: 3-hydroxyacyl-CoA dehydratase (3-hydroxydodecanoyl-CoA) | (S)-3-Hydroxydodecanoyl-CoA <=> trans-Dodec-2-enoyl-CoA + H2O | cytosol | 4.2.1.17 | WP_000667365.1 | -
HACD6: 3-hydroxyacyl-CoA dehydrogenase (3-oxotetradecanoyl-CoA) | 3-Oxotetradecanoyl-CoA + H+ + NADH <=> (S)-3-Hydroxytetradecanoyl-CoA + NAD+ | cytosol | 1.1.1.35 | (SAG0314_RS112105 and unknown gene) or SAG0314_RS112105 | -
ECOAH6: 3-hydroxyacyl-CoA dehydratase (3-hydroxytetradecanoyl-CoA) | (S)-3-Hydroxytetradecanoyl-CoA <=> H2O + trans-Tetradec-2-enoyl-CoA | cytosol | 4.2.1.17 | WP_000667365.1 | -
HACD7: 3-hydroxyacyl-CoA dehydrogenase (3-oxohexadecanoyl-CoA) | 3-oxopalmitoyl-CoA(4-) + H+ + NADH <=> (S)-3-Hydroxyhexadecanoyl-CoA + NAD+ | cytosol | 1.1.1.35 | (SAG0314_RS112105 and unknown gene) or SAG0314_RS112105 | -
ECOAH7: 3-hydroxyacyl-CoA dehydratase (3-hydroxyhexadecanoyl-CoA) | (S)-3-Hydroxyhexadecanoyl-CoA <=> H2O + trans-Hexadec-2-enoyl-CoA | cytosol | 4.2.1.17 | WP_000667365.1 | -
HADPCOADH3: 3-hydroxyadipyl-CoA dehydrogenase (NADH) | (3S)-3-Hydroxyadipyl-CoA + NAD+ => H+ + NADH + 3-Oxoadipyl-CoA | cytosol | 1.1.1.35 | (unknown gene and SAG0314_RS112105) or SAG0314_RS112105 | -
KAS14: beta-ketoacyl-ACP synthase | Acetyl-ACP + H+ + Malonyl-[acyl-carrier protein] => acyl carrier protein + Acetoacetyl-ACP + CO2 | cytosol | 2.3.1.41 | SAG0314_RS119300 and (SAG0314_RS118815 or SAG0314_RS119325) | -
3OAR40: 3-oxoacyl-[acyl-carrier-protein] reductase (n-C4:0) | Acetoacetyl-ACP + H+ + NADPH <=> (3R)-3-Hydroxyacyl-[acyl-carrier protein] + NADP+ | cytosol | 1.1.1.100 | SAG0314_RS118850 or SAG0314_RS119320 | -
3HAD40: 3-hydroxyacyl-[acyl-carrier-protein] dehydratase (n-C4:0) | (3R)-3-Hydroxyacyl-[acyl-carrier protein] => But-2-enoyl-[acyl-carrier protein] + H2O | cytosol | 4.2.1.59 | - | -
EAR40x: enoyl-[acyl-carrier-protein] reductase (NADH) (n-C4:0) | But-2-enoyl-[acyl-carrier protein] + H+ + NADH => Butyryl-ACP (n-C4:0ACP) + NAD+ | cytosol | 1.3.1.9 | - | -
3OAS60: 3-oxoacyl-[acyl-carrier-protein] synthase (n-C6:0) | Butyryl-ACP (n-C4:0ACP) + H+ + Malonyl-[acyl-carrier protein] => 3-Oxohexanoyl-[acyl-carrier protein] + acyl carrier protein + CO2 | cytosol | 2.3.1.41 | SAG0314_RS119300 and (SAG0314_RS118815 or SAG0314_RS119325) | -
3OAR60: 3-oxoacyl-[acyl-carrier-protein] reductase (n-C6:0) | 3-Oxohexanoyl-[acyl-carrier protein] + H+ + NADPH <=> (R)-3-Hydroxyhexanoyl-[acyl-carrier protein] + NADP+ | cytosol | 1.1.1.100 | SAG0314_RS118850 or SAG0314_RS119320 | -
3HAD60: 3-hydroxyacyl-[acyl-carrier-protein] dehydratase (n-C6:0) | (R)-3-Hydroxyhexanoyl-[acyl-carrier protein] => H2O + trans-Hex-2-enoyl-[acyl-carrier protein] | cytosol | 4.2.1.59 | - | -
EAR60x: enoyl-[acyl-carrier-protein] reductase (NADH) (n-C6:0) | H+ + NADH + trans-Hex-2-enoyl-[acyl-carrier protein] => Hexanoyl-ACP (n-C6:0ACP) + NAD+ | cytosol | 1.3.1.9 | - | -
3OAS80: 3-oxoacyl-[acyl-carrier-protein] synthase (n-C8:0) | H+ + Hexanoyl-ACP (n-C6:0ACP) + Malonyl-[acyl-carrier protein] => 3-Oxooctanoyl-[acyl-carrier protein] + acyl carrier protein + CO2 | cytosol | 2.3.1.41 | SAG0314_RS119300 and (SAG0314_RS119325 or SAG0314_RS118815) | -
3OAR80: 3-oxoacyl-[acyl-carrier-protein] reductase (n-C8:0) | 3-Oxooctanoyl-[acyl-carrier protein] + H+ + NADPH <=> (R)-3-Hydroxyoctanoyl-[acyl-carrier protein] + NADP+ | cytosol | 1.1.1.100 | SAG0314_RS119320 or SAG0314_RS118850 | -
3HAD80: 3-hydroxyacyl-[acyl-carrier-protein] dehydratase (n-C8:0) | (R)-3-Hydroxyoctanoyl-[acyl-carrier protein] => H2O + trans-Oct-2-enoyl-[acyl-carrier protein] | cytosol | 4.2.1.59 | - | -
EAR80x: enoyl-[acyl-carrier-protein] reductase (NADH) (n-C8:0) | H+ + NADH + trans-Oct-2-enoyl-[acyl-carrier protein] => NAD+ + Octanoyl-ACP (n-C8:0ACP) | cytosol | 1.3.1.9 | - | -
3OAS100: 3-oxoacyl-[acyl-carrier-protein] synthase (n-C10:0) | H+ + Malonyl-[acyl-carrier protein] + Octanoyl-ACP (n-C8:0ACP) => 3-Oxodecanoyl-[acyl-carrier protein] + acyl carrier protein + CO2 | cytosol | 2.3.1.41 | (SAG0314_RS119325 or SAG0314_RS118815) and SAG0314_RS119300 | -
3OAR100: 3-oxoacyl-[acyl-carrier-protein] reductase (n-C10:0) | 3-Oxodecanoyl-[acyl-carrier protein] + H+ + NADPH <=> (R)-3-Hydroxydecanoyl-[acyl-carrier protein] + NADP+ | cytosol | 1.1.1.100 | SAG0314_RS119320 or SAG0314_RS118850 | -
3HAD100: 3-hydroxyacyl-[acyl-carrier-protein] dehydratase (n-C10:0) | (R)-3-Hydroxydecanoyl-[acyl-carrier protein] => H2O + trans-Dec-2-enoyl-[acyl-carrier protein] | cytosol | 4.2.1.59 | - | -
EAR100x: enoyl-[acyl-carrier-protein] reductase (NADH) (n-C10:0) | H+ + NADH + trans-Dec-2-enoyl-[acyl-carrier protein] => Decanoyl-ACP (n-C10:0ACP) + NAD+ | cytosol | 1.3.1.9 | - | -
3OAS120: 3-oxoacyl-[acyl-carrier-protein] synthase (n-C12:0) | Decanoyl-ACP (n-C10:0ACP) + H+ + Malonyl-[acyl-carrier protein] => 3-Oxododecanoyl-[acyl-carrier protein] + acyl carrier protein + CO2 | cytosol | 2.3.1.41 | (SAG0314_RS119325 or SAG0314_RS118815) and SAG0314_RS119300 | -
3OAR120: 3-oxoacyl-[acyl-carrier-protein] reductase (n-C12:0) | 3-Oxododecanoyl-[acyl-carrier protein] + H+ + NADPH <=> (R)-3-Hydroxydodecanoyl-[acyl-carrier protein] + NADP+ | cytosol | 1.1.1.100 | SAG0314_RS118850 or SAG0314_RS119320 | -
3HAD120: 3-hydroxyacyl-[acyl-carrier-protein] dehydratase (n-C12:0) | (R)-3-Hydroxydodecanoyl-[acyl-carrier protein] => H2O + trans-Dodec-2-enoyl-[acyl-carrier protein] | cytosol | 4.2.1.59 | - | -
EAR120x: enoyl-[acyl-carrier-protein] reductase (NADH) (n-C12:0) | H+ + NADH + trans-Dodec-2-enoyl-[acyl-carrier protein] => Dodecanoyl-ACP (n-C12:0ACP) + NAD+ | cytosol | 1.3.1.9 | - | -
3OAS140: 3-oxoacyl-[acyl-carrier-protein] synthase (n-C14:0) | Dodecanoyl-ACP (n-C12:0ACP) + H+ + Malonyl-[acyl-carrier protein] => 3-Oxotetradecanoyl-[acyl-carrier protein] + acyl carrier protein + CO2 | cytosol | 2.3.1.41 | SAG0314_RS119300 and (SAG0314_RS118815 or SAG0314_RS119325) | -
3OAR140: 3-oxoacyl-[acyl-carrier-protein] reductase (n-C14:0) | 3-Oxotetradecanoyl-[acyl-carrier protein] + H+ + NADPH <=> (R)-3-Hydroxytetradecanoyl-[acyl-carrier protein] + NADP+ | cytosol | 1.1.1.100 | SAG0314_RS118850 or SAG0314_RS119320 | -
3HAD140: 3-hydroxyacyl-[acyl-carrier-protein] dehydratase (n-C14:0) | (R)-3-Hydroxytetradecanoyl-[acyl-carrier protein] => H2O + trans-Tetradec-2-enoyl-[acyl-carrier protein] | cytosol | 4.2.1.59 | - | -
EAR140x: enoyl-[acyl-carrier-protein] reductase (NADH) (n-C14:0) | H+ + NADH + trans-Tetradec-2-enoyl-[acyl-carrier protein] => Myristoyl-ACP (n-C14:0ACP) + NAD+ | cytosol | 1.3.1.9 | - | -
3OAS160: 3-oxoacyl-[acyl-carrier-protein] synthase (n-C16:0) | H+ + Malonyl-[acyl-carrier protein] + Myristoyl-ACP (n-C14:0ACP) => 3-Oxohexadecanoyl-[acyl-carrier protein] + acyl carrier protein + CO2 | cytosol | 2.3.1.41 | (SAG0314_RS118815 or SAG0314_RS119325) and SAG0314_RS119300 | -
3OAR160: 3-oxoacyl-[acyl-carrier-protein] reductase (n-C16:0) | 3-Oxohexadecanoyl-[acyl-carrier protein] + H+ + NADPH <=> R-3-hydroxypalmitoyl-[acyl-carrier protein] + NADP+ | cytosol | 1.1.1.100 | SAG0314_RS119320 or SAG0314_RS118850 | -
3HAD160: 3-hydroxyacyl-[acyl-carrier-protein] dehydratase (n-C16:0) | R-3-hydroxypalmitoyl-[acyl-carrier protein] => H2O + trans-Hexadec-2-enoyl-[acyl-carrier protein] | cytosol | 4.2.1.59 | - | -
EAR160x: enoyl-[acyl-carrier-protein] reductase (NADH) (n-C16:0) | H+ + NADH + trans-Hexadec-2-enoyl-[acyl-carrier protein] => NAD+ + Palmitoyl-ACP (n-C16:0ACP) | cytosol | 1.3.1.9 | - | -
3OAS180: 3-oxoacyl-[acyl-carrier-protein] synthase (n-C18:0) | H+ + Malonyl-[acyl-carrier protein] + Palmitoyl-ACP (n-C16:0ACP) => 3-Oxooctadecanoyl-[acyl-carrier protein] + acyl carrier protein + CO2 | cytosol | 2.3.1.41 | SAG0314_RS119300 and (SAG0314_RS119325 or SAG0314_RS118815) | -
3OAR180: 3-oxoacyl-[acyl-carrier-protein] reductase (n-C18:0) | 3-Oxooctadecanoyl-[acyl-carrier protein] + H+ + NADPH <=> (R)-3-Hydroxyoctadecanoyl-[acyl-carrier protein] + NADP+ | cytosol | 1.1.1.100 | SAG0314_RS118850 or SAG0314_RS119320 | -
3HAD180: 3-hydroxyacyl-[acyl-carrier-protein] dehydratase (n-C18:0) | (R)-3-Hydroxyoctadecanoyl-[acyl-carrier protein] => H2O + trans-octadec-2-enoyl-[acyl-carrier protein] | cytosol | 4.2.1.59 | - | -
EAR180x: enoyl-[acyl-carrier-protein] reductase (NADH) (n-C18:0) | H+ + NADH + trans-octadec-2-enoyl-[acyl-carrier protein] => NAD+ + Octadecanoyl-ACP (n-C18:0ACP) | cytosol | 1.3.1.9 | - | -